One subsystem of 2420313.3 (emmamglass/PATHGENN), a genome-scale metabolic model of Enterococcus sp. FDAARGOS_553: 12 reactions and 5 genes.
The model file names no subsystems; reactions are grouped by the subsystem or pathway that their identifiers have in BiGG, VMH, KEGG or MetaCyc, so a group may be only a fragment of its pathway.
The model names genes by KEGG entries, such as ecas:ECBG_02042. These are probably homologs, not this organism's own genes.

- 2-Oxoglutarate + L-Valine <-> L-Glutamate + 3-Methyl-2-oxobutanoate in the cytosol. Valine Transaminase (EC 2.6.1.42, 2.6.1.6), encoded by ecas:ECBG_02042.
- L-Isoleucine + 2-Oxoglutarate <-> 3MOP + L-Glutamate in the cytosol. Isoleucine Transaminase (EC 2.6.1.42), encoded by ecas:ECBG_02042.
- L-Leucine + 2-Oxoglutarate <-> 4MOP + L-Glutamate in the cytosol. BRANCHED-CHAINAMINOTRANSFERLEU-RXN (EC 2.6.1.42, 2.6.1.6, 2.6.1.67), encoded by ecas:ECBG_02042.
- TPP + H+ + 4MOP <-> 3-Methyl-1-hydroxybutyl-TPP + CO2 in the cytosol. 3-methyl-2-oxobutanoate dehydrogenase, 4-Methyl-2-oxopentanoate transforming (EC 1.2.4.4), encoded by phm:PSMK_10410.
- TPP + H+ + 3MOP <-> 2-Methyl-1-hydroxybutyl-TPP + CO2 in the cytosol. 3-methyl-2-oxobutanoate dehydrogenase, 3-Methyl-2-oxopentanoate transforming (EC 1.2.4.4), encoded by phm:PSMK_10410.
- TPP + H+ + 3-Methyl-2-oxobutanoate <-> CO2 + 2-Methyl-1-hydroxypropyl-TPP in the cytosol. 3-methyl-2-oxobutanoate dehydrogenase (EC 1.2.4.4), encoded by phm:PSMK_10410.
- 2-Methyl-1-hydroxypropyl-TPP + Lipoamide <-> TPP + S-(2-Methylpropionyl)-dihydrolipoamide in the cytosol. 3-methyl-2-oxobutanoate dehydrogenase, 2-Methyl-1-hydroxypropyl-ThPP transforming (EC 1.2.4.4), encoded by phm:PSMK_10410.
- L-methylmalonyl-CoA <-> D-methylmalonyl-CoA in the cytosol. Methylmalonyl-Coa Epimerase (EC 5.1.99.1), encoded by ssob:DK181_08280.
- Methacrylyl-CoA + H2O <-> (S)-3-Hydroxyisobutyryl-CoA in the cytosol. (S)-3-Hydroxyisobutyryl-CoA hydro-lyase (EC 4.2.1.17), encoded by dex:HWD60_13890.
- Dimethylacryloyl-CoA + H2O <-> 3-Hydroxyisovaleryl-CoA in the cytosol. Enoyl-Coa Hydratase, 3-Hydroxyisovaleryl-Coa Forming (EC 4.2.1.17), encoded by dex:HWD60_13890.
- 2-methyl-3-hydroxy-butyryl-CoA <-> Tiglyl-CoA + H2O in the cytosol. Unsaturated Acyl-Coa Hydratase (EC 4.2.1.17), encoded by dex:HWD60_13890.
- (2R)-3-hydroxy-2-methylpropanoate + NAD <-> (2S)-2-methyl-3-oxopropanoate + NADH + H+ in the cytosol. 3-Hydroxy-2-methylpropanoate:NAD+ oxidoreductase (EC 1.1.1.31, 1.1.1.35), encoded by ega:AL523_14720.

Subsystem: Valine, leucine and isoleucine degradation